AGORA2 Staphylococcus aureus subsp aureus CIGC345D: Phenylalanine metabolism
Organism: Staphylococcus aureus subsp aureus CIGC345D
11 reactions and 13 genes.

reaction | equation | compartment | EC | gene rule | PMID
DDPA: 3-deoxy-D-arabino-heptulosonate 7-phosphate synthetase | D-Erythrose 4-phosphate + H2O + Phosphoenolpyruvate => 2-Dehydro-3-deoxy-D-arabino-heptonate 7-phosphate + phosphate | cytosol | 4.1.2.15 | DH57_RS14710 and unknown genes | -
DHQS: 3-dehydroquinate synthase | 2-Dehydro-3-deoxy-D-arabino-heptonate 7-phosphate => 3-Dehydroquinate + phosphate | cytosol | 4.2.3.4 | DH57_RS13435 | -
DHQTi: 3-dehydroquinate dehydratase, irreversible | 3-Dehydroquinate => 3-Dehydroshikimate + H2O | cytosol | 4.2.1.10 | DH57_RS05745 | -
SHK3Dr: shikimate dehydrogenase | 3-Dehydroshikimate + H+ + NADPH <=> NADP+ + Shikimate | cytosol | 1.1.1.25 | DH57_RS14065 | -
SHKK: shikimate kinase | ATP + Shikimate => ADP + H+ + Shikimate 5-phosphate | cytosol | 2.7.1.71 | 931457.3.1964_1.peg | -
PSCVT: 3-phosphoshikimate 1-carboxyvinyltransferase | Phosphoenolpyruvate + Shikimate 5-phosphate <=> 5-O-(1-Carboxyvinyl)-3-phosphoshikimate + phosphate | cytosol | 2.5.1.19 | 931457.3.1889_6.peg | -
CHORS: chorismate synthase | 5-O-(1-Carboxyvinyl)-3-phosphoshikimate => chorismate + phosphate | cytosol | 4.2.3.5 | 931457.3.1891_9.peg | -
CHORM: chorismate mutase | chorismate => Prephenate | cytosol | 5.4.99.5 | 931457.3.2155_10.peg | -
LARGNAT: L-arogenate:2-oxoglutarate aminotransferase | L-Arogenate + Oxaloacetate <=> L-aspartate + Prephenate | cytosol | 2.6.1.57 | 931457.3.2365_21.peg or 931457.3.378_17.peg or 931457.3.935_21.peg or 931457.3.950_21.peg | -
PPNDH: prephenate dehydratase | H+ + Prephenate => CO2 + H2O + keto-phenylpyruvate | cytosol | 4.2.1.51 | 931457.3.2334_13.peg | -
PHETA1: Phenylalanine Transaminase | 2-Oxoglutarate + L-phenylalanine <=> L-glutamate + keto-phenylpyruvate | cytosol | 2.6.1.1, 2.6.1.42, 2.6.1.5, 2.6.1.57, 2.6.1.58, 2.6.1.9 | 931457.3.2365_21.peg or 931457.3.378_17.peg or 931457.3.935_21.peg or 931457.3.950_21.peg | -

Genes: 931457.3.2155_10.peg, 931457.3.1891_9.peg, DH57_RS14710, DH57_RS13435, DH57_RS05745, 931457.3.2365_21.peg, 931457.3.378_17.peg, 931457.3.935_21.peg, 931457.3.950_21.peg, 931457.3.2334_13.peg, 931457.3.1889_6.peg, DH57_RS14065, 931457.3.1964_1.peg